Phosphatidylethanolamine Biosynthesis PE(22:2(13Z,16Z)/20:1(11Z)) (PW152448)

Organism: Bos taurus
Category: Metabolic
Propagated by homology from PW016578

Summary
Phosphatidylethanolamines (PE) are a class of phospholipids that incorporate a phosphoric acid headgroup into a diacylglycerol backbone. They are the second most abundant phospholipid in eukaryotic cell membranes, and contrary to phosphatidylcholine, it is concentrated with phosphatidylserine in the cell membrane's inner leaflet. In Homo sapiens, there exist two phosphatidylethanolamine biosynthesis pathways. In the visualization, all enzymes that are dark green in colour are membrane-localized. The first pathway synthesizes phosphatidylethanolamine from ethanolamine via the Kennedy pathway. First, the cytosol-localized enzyme choline/ethanolamine kinase catalyzes the conversion of choline into phosphocholine. Second, choline-phosphate cytidylyltransferase, localized to the endoplasmic reticulum membrane, catalyzes the conversion of phosphocholine to CDP-choline. Last, choline/ethanolaminephosphotransferase catalyzes phosphatidylcholine biosynthesis from CDP-choline. It requires either magnesium or manganese ions as cofactors. Phosphatidylethanolamine is also synthesized from phosphatidylserine at the mitochondrial inner membrane by phosphatidylserine decarboxylase. Phosphatidylserine, itself, is synthesized using a base-exchange reaction with phosphatidylcholine. This reaction is catalyzed by phosphatidylserine synthase which is located in the endoplasmic reticulum membrane.

Proteins
Ethanolamine-phosphate cytidylyltransferase (PCYT2, Q5EA75)

Metabolites
Adenosine diphosphate; Adenosine triphosphate; Carbon dioxide; CDP-ethanolamine; Choline; Cytidine monophosphate; Cytidine triphosphate; DG(22:2(13Z,16Z)/20:1(11Z)/0:0); Ethanolamine; Hydrogen Ion; L-Serine; O-Phosphoethanolamine; PC(22:2(13Z,16Z)/20:1(11Z)); PE(22:2(13Z,16Z)/20:1(11Z)); Phosphatidylcholine; PS(22:2(13Z,16Z)/20:1(11Z)); Pyrophosphate

Reactions among these elements
1. Ethanolamine + Adenosine triphosphate => O-Phosphoethanolamine + Adenosine diphosphate + Hydrogen Ion; catalyst: Choline/ethanolamine kinase
2. Cytidine triphosphate + O-Phosphoethanolamine => Pyrophosphate + CDP-ethanolamine; catalyst: Ethanolamine-phosphate cytidylyltransferase (PCYT2)
3. CDP-ethanolamine + DG(22:2(13Z,16Z)/20:1(11Z)/0:0) => Cytidine monophosphate + PE(22:2(13Z,16Z)/20:1(11Z)); catalyst: Choline/ethanolaminephosphotransferase
4. PC(22:2(13Z,16Z)/20:1(11Z)) + L-Serine => Choline + PS(22:2(13Z,16Z)/20:1(11Z)); catalyst: Phosphatidylserine synthase
5. PS(22:2(13Z,16Z)/20:1(11Z)) => PE(22:2(13Z,16Z)/20:1(11Z)) + Carbon dioxide; catalyst: Phosphatidylserine decarboxylase